mandelate degradation I in an organism or community that the file does not name
Subsystem of C_scindens_ATCC35704 (cumbof/muODE), a genome-scale metabolic model of an organism or community that the file does not name. It holds 9 reactions and 1 gene.

1. 4-hydroxybenzaldehyde:NAD+ oxidoreductase, EC 1.2.1.28
   H2O + NAD + p-Hydroxybenzaldehyde ⇌ 2 H+ + NADH + 4-Hydroxybenzoate  (cytosol)
   Genes: CP036170_1_2215

2. 4-Hydroxybenzaldehyde:NADP+ oxidoreductase, EC 1.2.1.96
   H2O + NADP + p-Hydroxybenzaldehyde ⇌ 2 H+ + NADPH + 4-Hydroxybenzoate  (cytosol)
   Genes: CP036170_1_2215

3. Benzaldehyde:NAD+ oxidoreductase, EC 1.2.1.29
   H2O + NAD + Benzaldehyde ⇌ 2 H+ + NADH + Benzoate  (cytosol)
   Genes: CP036170_1_2215

4. p-Methylbenzaldehyde:NADP+ oxidoreductase, EC 1.2.1.28
   H2O + NADP + p-Tolualdehyde ⇌ 2 H+ + NADPH + Toluate  (cytosol)
   Genes: CP036170_1_2215

5. Benzaldehyde dehydrogenase, EC 1.2.1.28
   H2O + NAD + p-Tolualdehyde ⇌ 2 H+ + NADH + Toluate  (cytosol)
   Genes: CP036170_1_2215

6. rxn03934, EC 1.2.1.28
   H2O + NADP + o-Tolualdehyde ⇌ 2 H+ + NADPH + o-Toluate  (cytosol)
   Genes: CP036170_1_2215

7. rxn03935, EC 1.2.1.28
   H2O + NADP + m-Tolualdehyde ⇌ 2 H+ + NADPH + m-toluate  (cytosol)
   Genes: CP036170_1_2215

8. Benzaldehyde dehydrogenase, EC 1.2.1.28
   H2O + NAD + m-Tolualdehyde ⇌ 2 H+ + NADH + m-toluate  (cytosol)
   Genes: CP036170_1_2215

9. 3-hydroxybenzaldehyde:NAD+ oxidoreductase, EC 1.2.1.28
   H2O + NAD + 3-Hydroxybenzaldehyde ⇌ 2 H+ + NADH + 3-Hydroxybenzoate  (cytosol)
   Genes: CP036170_1_2215